Vitamin B12 metabolism in Enterococcus faecalis TX1341
Subsystem of AGORA2 Enterococcus faecalis TX1341, a genome-scale metabolic model of Enterococcus faecalis TX1341, version 2.01. It holds 12 reactions and 2 genes.

1. adenosylcobinamide amidohydrolase (ADCOBASr), EC 3.5.1.90
   adenosyl-cobyric acid + 1-Aminopropan-2-ol <-> Adenosyl cobinamide + Water  (cytosol)
   Genes: WP_002358005.1

2. Adenosyl cobinamide kinase (ADOCBIK), EC 2.7.1.156
   Adenosyl cobinamide + ATP -> Adenosyl cobinamide phosphate + ADP + proton  (cytosol)

3. Adenosyl cobinamide phosphate guanyltransferase (ACBIPGT), EC 2.7.1.156
   Adenosyl cobinamide phosphate + GTP + proton -> Adenosine-GDP-cobinamide + Diphosphate  (cytosol)

4. Adenosylcobalamin 5-phosphate synthase (ADOCBLS), EC 3.1.3.73
   Adenosine-GDP-cobinamide + N1-(alpha-D-ribosyl)-5,6-dimethylbenzimidazole -> Adenosylcobalamin + GMP + proton  (cytosol)

5. Cobinamide adenyltransferase (CBIAT), EC 2.5.1.17
   ATP + Cobinamide + proton <-> Adenosyl cobinamide + triphosphate(5-)  (cytosol)

6. Oxygen Independent coproporphyrinogen-III oxidase (CPPPGO2), EC 1.3.99.22
   2 S-Adenosyl-L-methionine + Coproporphyrinogen III -> 2 Carbon dioxide + 2 5-Deoxyadenosine + 2 L-methionine + Protoporphyrinogen IX  (cytosol)

7. protoporphyrinogen oxidase (anaerobic) (PPPGO3), EC 1.3.3.4
   3 Fumarate + Protoporphyrinogen IX -> Protoporphyrin + 3 Succinate  (cytosol)

8. cob(I)yrinic acid a,c-diamide adenosyltransferase (CYRDAAT), EC 2.5.1.17
   ATP + Cob(I)yrinate a,c diamide + proton -> Adenosyl cobyrinate diamide + triphosphate(5-)  (cytosol)
   Genes: 749514.3.381_31.peg

9. alpha-ribazole 5-phosphate phosphatase (RZ5PP), EC 3.1.3.-
   N1-(5-Phospho-alpha-D-ribosyl)-5,6-dimethylbenzimidazole + Water -> hydrogenphosphate + N1-(alpha-D-ribosyl)-5,6-dimethylbenzimidazole  (cytosol)

10. uroporphyrinogen methyltransferase (UPP3MT), EC 2.1.1.107
   2 S-Adenosyl-L-methionine + Uroporphyrinogen III -> 2 S-Adenosyl-L-homocysteine + dihydrosirohydrochlorin + proton  (cytosol)

11. sirohydrochlorin dehydrogenase (NAD) (SHCHD2), EC 1.3.1.76, 2.1.1.107
   dihydrosirohydrochlorin + Nicotinamide adenine dinucleotide -> proton + Nicotinamide adenine dinucleotide - reduced + sirohydrochlorin  (cytosol)

12. sirohydrochlorin ferrochelatase (SHCHF), EC 2.1.1.107, 1.3.1.76, 4.99.1.4
   Fe2+ + sirohydrochlorin -> 3 proton + Siroheme  (cytosol)

Genes: WP_002358005.1, 749514.3.381_31.peg